Cardiolipin Biosynthesis CL(18:2(9Z,12Z)/18:1(11Z)/18:1(11Z)/16:0) (SMP0071231, PW072247)

Organism: Mus musculus
Category: Metabolite Pathway / Metabolic
Propagated by homology from SMP0029335

Summary
Cardiolipin (CL) is an important component of the inner mitochondrial membrane where it constitutes about 20% of the total lipid composition. It is essential for the optimal function of numerous enzymes that are involved in mitochondrial energy metabolism (Wikipedia). Cardiolipin biosynthesis occurs mainly in the mitochondria, but there also exists an alternative synthesis route for CDP-diacylglycerol that takes place in the endoplasmic reticulum. This second route may supplement this pathway. All membrane-localized enzymes are coloured dark green in the image. First, dihydroxyacetone phosphate (or glycerone phosphate) from glycolysis is used by the cytosolic enzyme glycerol-3-phosphate dehydrogenase [NAD(+)] to synthesize sn-glycerol 3-phosphate. Second, the mitochondrial outer membrane enzyme glycerol-3-phosphate acyltransferase esterifies an acyl-group to the sn-1 position of sn-glycerol 3-phosphate to form 1-acyl-sn-glycerol 3-phosphate (lysophosphatidic acid or LPA). Third, the enzyme 1-acyl-sn-glycerol-3-phosphate acyltransferase converts LPA into phosphatidic acid (PA or 1,2-diacyl-sn-glycerol 3-phosphate) by esterifying an acyl-group to the sn-2 position of the glycerol backbone. PA is then transferred to the inner mitochondrial membrane to continue cardiolipin synthesis. Fourth, magnesium-dependent phosphatidate cytidylyltransferase catalyzes the conversion of PA into CDP-diacylglycerol. Fifth, CDP-diacylglycerol--glycerol-3-phosphate 3-phosphatidyltransferase synthesizes phosphatidylglycerophosphate (PGP). Sixth, phosphatidylglycerophosphatase and protein-tyrosine phosphatase dephosphorylates PGP to form phosphatidylglycerol (PG). Last, cardiolipin synthase catalyzes the synthesis of cardiolipin by transferring a phosphatidyl group from a second CDP-diacylglycerol to PG. It requires a divalent metal cation cofactor.

Proteins
Glycerol-3-phosphate acyltransferase 1, mitochondrial (Gpam, Q61586); Phosphatidylglycerophosphatase and protein-tyrosine phosphatase 1 (Ptpmt1, Q66GT5); CDP-diacylglycerol--glycerol-3-phosphate 3-phosphatidyltransferase, mitochondrial (Pgs1, Q8BHF7); Phosphatidate cytidylyltransferase 2 (Cds2, Q99L43); 1-acyl-sn-glycerol-3-phosphate acyltransferase epsilon (Agpat5, Q9D1E8); Cardiolipin synthase (CMP-forming) (Crls1, Q80ZM8); Glycerol-3-phosphate dehydrogenase [NAD(+)], cytoplasmic (Gpd1, P13707)

Metabolites
CDP-DG(18:1(11Z)/16:0); CDP-DG(18:2(9Z,12Z)/18:1(11Z)); CL(18:2(9Z,12Z)/18:1(11Z)/18:1(11Z)/16:0); Coenzyme A; Cytidine monophosphate; Cytidine triphosphate; Dihydroxyacetone phosphate; Glycerol 3-phosphate; Hydrogen Ion; LPA(18:2(9Z,12Z)/0:0); Linoleoyl-CoA; NAD; NADH; PA(18:2(9Z,12Z)/18:1(11Z)); PG(18:2(9Z,12Z)/18:1(11Z)); PGP(18:2(9Z,12Z)/18:1(11Z)); Phosphate; Pyrophosphate; Water; cis-Vaccenoyl-CoA

Reactions and transport
1. NADH + Dihydroxyacetone phosphate + Hydrogen Ion => NAD + Glycerol 3-phosphate; catalysed by Glycerol-3-phosphate dehydrogenase [NAD(+)], cytoplasmic (Gpd1)
2. Linoleoyl-CoA + Glycerol 3-phosphate => Coenzyme A + LPA(18:2(9Z,12Z)/0:0); catalysed by Glycerol-3-phosphate acyltransferase 1, mitochondrial (Gpam)
3. LPA(18:2(9Z,12Z)/0:0) + cis-Vaccenoyl-CoA => Coenzyme A + PA(18:2(9Z,12Z)/18:1(11Z)); catalysed by 1-acyl-sn-glycerol-3-phosphate acyltransferase epsilon (Agpat5)
4. Transport: PA(18:2(9Z,12Z)/18:1(11Z)) [Mitochondrial Outer Membrane] => PA(18:2(9Z,12Z)/18:1(11Z)) [Mitochondrial Inner Membrane]
5. Cytidine triphosphate + PA(18:2(9Z,12Z)/18:1(11Z)) => CDP-DG(18:2(9Z,12Z)/18:1(11Z)) + Pyrophosphate; catalysed by Phosphatidate cytidylyltransferase 2 (Cds2); EC 2.7.7.41
6. CDP-DG(18:2(9Z,12Z)/18:1(11Z)) + Glycerol 3-phosphate => Cytidine monophosphate + PGP(18:2(9Z,12Z)/18:1(11Z)); catalysed by CDP-diacylglycerol--glycerol-3-phosphate 3-phosphatidyltransferase, mitochondrial (Pgs1); EC 2.7.8.5
7. Water + PGP(18:2(9Z,12Z)/18:1(11Z)) => PG(18:2(9Z,12Z)/18:1(11Z)) + Phosphate; catalysed by Phosphatidylglycerophosphatase and protein-tyrosine phosphatase 1 (Ptpmt1)
8. PG(18:2(9Z,12Z)/18:1(11Z)) + CDP-DG(18:1(11Z)/16:0) => CL(18:2(9Z,12Z)/18:1(11Z)/18:1(11Z)/16:0) + Cytidine monophosphate; catalysed by Cardiolipin synthase (CMP-forming) (Crls1)

Linked pathways
Glycolysis via Dihydroxyacetone phosphate

References
PMID 22409430